# Novobiocin biosynthesis - Rhodoferax sp. AJA081-3
KEGG pathway rhoa00401
Organism: Rhodoferax sp. AJA081-3 (Prokaryotes > Bacteria > Betaproteobacteria > Rhodoferax)
Derived from the reference map by orthology, which does not show that the pathway is active here.
Class: Metabolism > Biosynthesis of other secondary metabolites

Reactions:
L-Tyrosine <=> 3-(4-Hydroxyphenyl)pyruvate. L-Tyrosine + 2-Oxoglutarate <=> 3-(4-Hydroxyphenyl)pyruvate + L-Glutamate (R00734, EC 2.6.1.57, 2.6.1.9). Catalysed by histidinol-phosphate aminotransferase: HZ993_20915; aromatic-amino-acid transaminase: HZ993_04710, HZ993_22385.
Prephenate => 3-(4-Hydroxyphenyl)pyruvate. Prephenate + NAD+ <=> 3-(4-Hydroxyphenyl)pyruvate + CO2 + NADH + H+ (R01728, EC 1.3.1.12). Catalysed by prephenate dehydrogenase: HZ993_07615.
